One subsystem of KBase model GCF_000325705.1, a genome-scale metabolic model of Echinicola vietnamensis DSM 17526: 10 reactions.
The model file names no subsystems; reactions are grouped by the subsystem or pathway that their identifiers have in BiGG, VMH, KEGG or MetaCyc, so a group may be only a fragment of its pathway.

1. LPS heptose kinase I (LPS core synthesis)
   ATP + heptosyl-heptosyl-kdo2-lipidA -> ADP + 4 H+ + phospho-heptosyl-heptosyl-kdo2-lipidA  (cytosol)

2. heptosyltransferase III (LPS core synthesis)
   ADP-L-glycero-D-manno-heptose + phospho-heptosyl-heptosyl-kdo2-lipidA -> ADP + heptosyl-phospho-heptosyl-heptosyl-kdo2-lipidA  (cytosol)

3. LPS heptose kinase II (LPS core synthesis)
   ATP + heptosyl-phospho-heptosyl-heptosyl-kdo2-lipidA -> ADP + H+ + phospho-heptosyl-phospho-heptosyl-heptosyl-kdo2-lipidA  (cytosol)

4. 3-deoxy-D-manno-octulosonic acid transferase III (LPS core biosynthesis)
   CMP-KDO + phospho-heptosyl-phospho-heptosyl-heptosyl-kdo2-lipidA -> CMP + H+ + kdo-phospho-heptosyl-phospho-heptosyl-heptosyl-kdo2-lipidA  (cytosol)

5. rhamnosyltransferase I (LPS core biosynthesis)
   4 H+ + dTDP-rhamnose + kdo-phospho-heptosyl-phospho-heptosyl-heptosyl-kdo2-lipidA -> dTDP + inner core oligosaccharide lipid A  (cytosol)

6. glucosyltransferase I (LPS core synthesis)
   UDP-glucose + inner core oligosaccharide lipid A -> UDP + 4 H+ + glucosyl-inner core oligosaccharide lipid A  (cytosol)

7. galactosyltransferase I (LPS core synthesis)
   UDP-glucose + glucosyl-inner core oligosaccharide lipid A -> UDP + galactosyl-glucosyl-inner core oligosaccharide lipid A  (cytosol)

8. glucosyltransferase II (LPS core synthesis)
   UDP-glucose + galactosyl-glucosyl-inner core oligosaccharide lipid A -> UDP + glucosyl-galactosyl-glucosyl-inner core oligosaccharide lipid A  (cytosol)

9. glucosyltransferase III (LPS core synthesis)
   UDP-glucose + glucosyl-galactosyl-glucosyl-inner core oligosaccharide lipid A -> UDP + glucosyl-glucosyl-galactosyl-glucosyl-inner core oligosaccharide lipid A  (cytosol)

10. heptosyltransferase IV (LPS core synthesis)
   ADP-L-glycero-D-manno-heptose + glucosyl-glucosyl-galactosyl-glucosyl-inner core oligosaccharide lipid A -> ADP + core oligosaccharide lipid A  (cytosol)

Subsystem: Lipopolysaccharide Biosynthesis / Recycling